# Biosynthesis of cofactors - Rhizobium hidalgonense (part 1 of 2)
KEGG pathway rhid01240
Organism: Rhizobium hidalgonense (Prokaryotes > Bacteria > Alphaproteobacteria > Rhizobium)
Projected from a reference pathway through KEGG orthologs, so not all of it need apply to this organism.
Class: Pathway map

## Cobalamin biosynthesis, aerobic, uroporphyrinogen III => precorrin 2 => cobyrinate a,c-diamide (module M00925, complete in this genome)
1. Uroporphyrinogen III => Precorrin 2. 2 S-Adenosyl-L-methionine + Uroporphyrinogen III <=> 2 S-Adenosyl-L-homocysteine + Precorrin 2 (R03194, EC 2.1.1.107). Catalysed by uroporphyrin-III C-methyltransferase / precorrin-2 dehydrogenase / sirohydrochlorin ferrochelatase: cobA (FFM81_011230); uroporphyrin-III C-methyltransferase: cobA (FFM81_008810).
2. Precorrin 2 => Precorrin 3A. S-Adenosyl-L-methionine + Precorrin 2 <=> S-Adenosyl-L-homocysteine + Precorrin 3A + H+ (R03948, EC 2.1.1.130). Catalysed by precorrin-2/cobalt-factor-2 C20-methyltransferase: FFM81_030435.
3. Precorrin 3A => Precorrin 3B. Precorrin 3A + Oxygen + NADH + H+ <=> Precorrin 3B + NAD+ + H2O (R05217, EC 1.14.13.83). Catalysed by precorrin-3B synthase: cobG (FFM81_030445).
4. Precorrin 3B => Precorrin 4. S-Adenosyl-L-methionine + Precorrin 3B <=> S-Adenosyl-L-homocysteine + Precorrin 4 (R05180, EC 2.1.1.131). Catalysed by precorrin-3B C17-methyltransferase / cobalt-factor III methyltransferase: FFM81_030430.
5. Precorrin 4 => Precorrin 5. S-Adenosyl-L-methionine + Precorrin 4 <=> S-Adenosyl-L-homocysteine + Precorrin 5 (R05181, EC 2.1.1.133). Catalysed by precorrin-4/cobalt-precorrin-4 C11-methyltransferase: cobM (FFM81_030415).
6. Precorrin 5 => Precorrin 6X. Precorrin 6X + Acetate + S-Adenosyl-L-homocysteine <=> Precorrin 5 + S-Adenosyl-L-methionine + H2O (R05219, EC 2.1.1.152). Catalysed by precorrin-6A synthase: FFM81_030450.
7. Precorrin 6X => Precorrin 6Y. Precorrin 6Y + NADP+ <=> Precorrin 6X + NADPH + H+ (R05150, EC 1.3.1.54). Catalysed by precorrin-6A/cobalt-precorrin-6A reductase: FFM81_030425.
8. Precorrin 6Y => Precorrin 8X. 2 S-Adenosyl-L-methionine + Precorrin 6Y <=> 2 S-Adenosyl-L-homocysteine + Precorrin 8X + CO2 (R05149, EC 2.1.1.132). Catalysed by precorrin-6B C5,15-methyltransferase / cobalt-precorrin-6B C5,C15-methyltransferase: cbiE (FFM81_030420).
9. Precorrin 8X <=> Hydrogenobyrinate (R05177, EC 5.4.99.61). Catalysed by precorrin-8X/cobalt-precorrin-8 methylmutase: FFM81_030440.
10. Hydrogenobyrinate => Hydrogenobyrinate a,c diamide. Hydrogenobyrinate + 2 L-Glutamine + 2 ATP + 2 H2O <=> Hydrogenobyrinate a,c diamide + 2 Orthophosphate + 2 L-Glutamate + 2 ADP (R05224, EC 6.3.5.9). Catalysed by cobyrinic acid a,c-diamide synthase: FFM81_008815.
11. Hydrogenobyrinate a,c diamide => Cob(II)yrinate a,c diamide. Hydrogenobyrinate a,c diamide + Cobalt ion + ATP + H2O <=> Cob(II)yrinate a,c diamide + Orthophosphate + ADP + H+ (R05227, EC 6.6.1.2). Catalysed by cobaltochelatase CobN: cobN (FFM81_008775); cobaltochelatase CobS: cobS (FFM81_001800); cobaltochelatase CobT: cobT (FFM81_001805).

## Tetrahydrofolate biosynthesis, GTP => THF (module M00126, complete in this genome)
1. GTP => Formamidopyrimidine nucleoside triphosphate. GTP + H2O <=> Formamidopyrimidine nucleoside triphosphate (R00428, EC 3.5.4.16). Catalysed by GTP cyclohydrolase IA: folE (FFM81_010345).
2. Formamidopyrimidine nucleoside triphosphate => 2,5-Diaminopyrimidine nucleoside triphosphate. Formamidopyrimidine nucleoside triphosphate + H2O <=> 2,5-Diaminopyrimidine nucleoside triphosphate + Formate (R05046, EC 3.5.4.16). Catalysed by GTP cyclohydrolase IA: folE.
3. 2,5-Diaminopyrimidine nucleoside triphosphate <=> 2,5-Diamino-6-(5'-triphosphoryl-3',4'-trihydroxy-2'-oxopentyl)-amino-4-oxopyrimidine (R05048, EC 3.5.4.16). Catalysed by GTP cyclohydrolase IA: folE.
4. 2,5-Diamino-6-(5'-triphosphoryl-3',4'-trihydroxy-2'-oxopentyl)-amino-4-oxopyrimidine => 7,8-Dihydroneopterin 3'-triphosphate. 7,8-Dihydroneopterin 3'-triphosphate + H2O <=> 2,5-Diamino-6-(5'-triphosphoryl-3',4'-trihydroxy-2'-oxopentyl)-amino-4-oxopyrimidine (R04639, EC 3.5.4.16). Catalysed by GTP cyclohydrolase IA: folE.
5. 7,8-Dihydroneopterin 3'-triphosphate => Dihydroneopterin phosphate. Reaction R04638. No gene is listed for this step.
6. Dihydroneopterin phosphate => 7,8-Dihydroneopterin. Reaction R04621. No gene is listed for this step.
Alternative to steps 5-6: 7,8-Dihydroneopterin 3'-triphosphate => 7,8-Dihydroneopterin. 7,8-Dihydroneopterin 3'-triphosphate + 3 H2O <=> 7,8-Dihydroneopterin + 3 Orthophosphate (R04620, EC 3.1.3.1). Catalysed by alkaline phosphatase: FFM81_000085; alkaline phosphatase D: FFM81_010730.
7. 7,8-Dihydroneopterin => 6-(Hydroxymethyl)-7,8-dihydropterin. 7,8-Dihydroneopterin <=> Glycolaldehyde + 6-(Hydroxymethyl)-7,8-dihydropterin (R03504, EC 4.1.2.25). Catalysed by 7,8-dihydroneopterin aldolase/epimerase/oxygenase: folB (FFM81_009635).
8. 6-(Hydroxymethyl)-7,8-dihydropterin => 6-Hydroxymethyl-7,8-dihydropterin diphosphate. ATP + 6-(Hydroxymethyl)-7,8-dihydropterin <=> AMP + 6-Hydroxymethyl-7,8-dihydropterin diphosphate (R03503, EC 2.7.6.3). Catalysed by 2-amino-4-hydroxy-6-hydroxymethyldihydropteridine diphosphokinase: folK (FFM81_009640).
9. From the product of step 7: 6-(Hydroxymethyl)-7,8-dihydropterin => Dihydropteroate. 6-(Hydroxymethyl)-7,8-dihydropterin + 4-Aminobenzoate <=> Dihydropteroate + H2O (R03066, EC 2.5.1.15). Catalysed by dihydropteroate synthase: folP (FFM81_009630).
10. From the product of step 8: 6-Hydroxymethyl-7,8-dihydropterin diphosphate => Dihydropteroate. 6-Hydroxymethyl-7,8-dihydropterin diphosphate + 4-Aminobenzoate <=> Diphosphate + Dihydropteroate (R03067, EC 2.5.1.15). Catalysed by dihydropteroate synthase: folP.
11. Dihydropteroate => Dihydrofolate. ATP + Dihydropteroate + L-Glutamate <=> ADP + Orthophosphate + Dihydrofolate (R02237, EC 6.3.2.12, 6.3.2.17). Catalysed by dihydrofolate synthase / folylpolyglutamate synthase: FFM81_021010.
12. Dihydrofolate <=> Tetrahydrofolate. Tetrahydrofolate + NAD+ <=> Dihydrofolate + NADH + H+ (R00936, EC 1.5.1.3). Catalysed by dihydrofolate reductase: FFM81_007170. Alternatively: Tetrahydrofolate + NADP+ <=> Dihydrofolate + NADPH + H+ (R00939, EC 1.5.1.3). Catalysed by dihydrofolate reductase: FFM81_007170.

## Pyrimidine ribonucleotide biosynthesis, UMP => UDP/UTP,CDP/CTP (module M00052, complete in this genome)
1. UMP <=> UDP. ATP + UMP <=> ADP + UDP (R00158, EC 2.7.4.22). Catalysed by uridylate kinase: FFM81_011440.
2. UDP <=> UTP. ATP + UDP <=> ADP + UTP (R00156, EC 2.7.4.6). Catalysed by nucleoside-diphosphate kinase: ndk (FFM81_013740).
3. UTP => CTP. ATP + UTP + Ammonia <=> ADP + Orthophosphate + CTP (R00571, EC 6.3.4.2). Catalysed by CTP synthase: FFM81_010430. Alternatively: ATP + UTP + L-Glutamine + H2O <=> ADP + Orthophosphate + CTP + L-Glutamate (R00573, EC 6.3.4.2). Catalysed by CTP synthase: FFM81_010430.
4. CTP <=> CDP. ATP + CDP <=> ADP + CTP (R00570, EC 2.7.4.6). Catalysed by nucleoside-diphosphate kinase: ndk.

## NAD biosynthesis, aspartate => quinolinate => NAD (module M00115, complete in this genome)
1. L-Aspartate => Iminoaspartate. L-Aspartate + Oxygen <=> Iminoaspartate + Hydrogen peroxide (R00481, EC 1.4.3.16). Catalysed by L-aspartate oxidase: FFM81_030370.
2. Iminoaspartate => Quinolinate. Quinolinate + 2 H2O + Orthophosphate <=> Iminoaspartate + Glycerone phosphate (R04292, EC 2.5.1.72). Catalysed by quinolinate synthase: nadA (FFM81_030375).
3. Quinolinate => Nicotinate D-ribonucleotide. Nicotinate D-ribonucleotide + Diphosphate + CO2 <=> Quinolinate + 5-Phospho-alpha-D-ribose 1-diphosphate (R03348, EC 2.4.2.19). Catalysed by nicotinate-nucleotide pyrophosphorylase (carboxylating): FFM81_030365.
4. Nicotinate D-ribonucleotide => Deamino-NAD+. ATP + Nicotinate D-ribonucleotide <=> Diphosphate + Deamino-NAD+ (R03005, EC 2.7.7.18). Catalysed by nicotinate-nucleotide adenylyltransferase: FFM81_000225.
5. Deamino-NAD+ => NAD+. ATP + Deamino-NAD+ + Ammonia <=> AMP + Diphosphate + NAD+ (R00189, EC 6.3.1.5). Catalysed by NAD+ synthase: FFM81_009465, nadE (FFM81_015025).

## Coenzyme A biosynthesis, pantothenate => CoA (module M00120, complete in this genome)
1. Pantothenate => D-4'-Phosphopantothenate. ATP + Pantothenate <=> ADP + D-4'-Phosphopantothenate (R03018, EC 2.7.1.33). Catalysed by type I pantothenate kinase: FFM81_020930.
2. D-4'-Phosphopantothenate => (R)-4'-Phosphopantothenoyl-L-cysteine. CTP + D-4'-Phosphopantothenate + L-Cysteine <=> CMP + Diphosphate + (R)-4'-Phosphopantothenoyl-L-cysteine (R04231, EC 6.3.2.5). Catalysed by phosphopantothenoylcysteine decarboxylase / phosphopantothenate---cysteine ligase: coaBC (FFM81_019360).
3. (R)-4'-Phosphopantothenoyl-L-cysteine => Pantetheine 4'-phosphate. (R)-4'-Phosphopantothenoyl-L-cysteine <=> Pantetheine 4'-phosphate + CO2 (R03269, EC 4.1.1.36). Catalysed by phosphopantothenoylcysteine decarboxylase / phosphopantothenate---cysteine ligase: coaBC.
4. Pantetheine 4'-phosphate => Dephospho-CoA. ATP + Pantetheine 4'-phosphate <=> Diphosphate + Dephospho-CoA (R03035, EC 2.7.7.3). Catalysed by pantetheine-phosphate adenylyltransferase: coaD (FFM81_010795).
5. Dephospho-CoA => CoA. ATP + Dephospho-CoA <=> ADP + CoA (R00130, EC 2.7.1.24). Catalysed by dephospho-CoA kinase: FFM81_021110.

## Molybdenum cofactor biosynthesis, GTP => molybdenum cofactor (module M00880, complete in this genome)
1. GTP => (8S)-3',8-Cyclo-7,8-dihydroguanosine 5'-triphosphate. GTP + S-Adenosyl-L-methionine + Reduced acceptor <=> (8S)-3',8-Cyclo-7,8-dihydroguanosine 5'-triphosphate + 5'-Deoxyadenosine + L-Methionine + Acceptor (R09394, EC 4.1.99.22). Catalysed by GTP 3',8-cyclase: moaA (FFM81_009345).
2. (8S)-3',8-Cyclo-7,8-dihydroguanosine 5'-triphosphate => Precursor Z. (8S)-3',8-Cyclo-7,8-dihydroguanosine 5'-triphosphate + H2O <=> Precursor Z + Diphosphate (R11372, EC 4.6.1.17). Catalysed by cyclic pyranopterin monophosphate synthase: moaC (FFM81_010475).
3. Precursor Z => Molybdopterin. Precursor Z + 2 Thiocarboxy-[sulfur-carrier protein] <=> Molybdopterin + 2 Sulfur-carrier protein (R09395, EC 2.8.1.12). Catalysed by molybdopterin synthase catalytic subunit: FFM81_013720.
4. Molybdopterin => Adenylated molybdopterin. ATP + Molybdopterin <=> Diphosphate + Adenylated molybdopterin (R09726, EC 2.7.7.75). Catalysed by molybdopterin adenylyltransferase: moaB (FFM81_016630).
5. Adenylated molybdopterin => Molybdoenzyme molybdenum cofactor. Adenylated molybdopterin + Molybdate <=> Molybdoenzyme molybdenum cofactor + AMP + H2O (R09735, EC 2.10.1.1). Catalysed by molybdopterin molybdotransferase: FFM81_010470.

## Adenine ribonucleotide biosynthesis, IMP => ADP,ATP (module M00049, complete in this genome)
1. IMP => N6-(1,2-Dicarboxyethyl)-AMP. GTP + IMP + L-Aspartate <=> GDP + Orthophosphate + N6-(1,2-Dicarboxyethyl)-AMP (R01135, EC 6.3.4.4). Catalysed by adenylosuccinate synthase: FFM81_001055, FFM81_004390.
2. N6-(1,2-Dicarboxyethyl)-AMP => AMP. N6-(1,2-Dicarboxyethyl)-AMP <=> Fumarate + AMP (R01083, EC 4.3.2.2). Catalysed by adenylosuccinate lyase: FFM81_009945.
3. AMP => ADP. ATP + AMP <=> 2 ADP (R00127, EC 2.7.4.3). Catalysed by adenylate kinase: FFM81_012615.
4. ADP => ATP. ATP + NDP <=> ADP + Nucleoside triphosphate (R00331, EC 2.7.4.6). Catalysed by nucleoside-diphosphate kinase: ndk.

## C1-unit interconversion, prokaryotes (module M00140, complete in this genome)
1. Tetrahydrofolate => 5,10-Methylenetetrahydrofolate. 5,10-Methylenetetrahydrofolate + Glycine + H2O <=> Tetrahydrofolate + L-Serine (R00945, EC 2.1.2.1). Catalysed by glycine hydroxymethyltransferase: FFM81_013550.
2. 5,10-Methylenetetrahydrofolate <=> 5,10-Methenyltetrahydrofolate. 5,10-Methylenetetrahydrofolate + NADP+ <=> 5,10-Methenyltetrahydrofolate + NADPH (R01220, EC 1.5.1.5). Catalysed by methylenetetrahydrofolate dehydrogenase (NADP+) / methenyltetrahydrofolate cyclohydrolase: folD (FFM81_017460), folD (FFM81_026990), folD (FFM81_027440).
3. 5,10-Methenyltetrahydrofolate <=> 10-Formyltetrahydrofolate. 5,10-Methenyltetrahydrofolate + H2O <=> 10-Formyltetrahydrofolate + H+ (R01655, EC 3.5.4.9). Catalysed by methylenetetrahydrofolate dehydrogenase (NADP+) / methenyltetrahydrofolate cyclohydrolase: folD.
4. 10-Formyltetrahydrofolate => Tetrahydrofolate. Tetrahydrofolate + Formate + ATP <=> ADP + Orthophosphate + 10-Formyltetrahydrofolate (R00943, EC 6.3.4.3). Catalysed by formate--tetrahydrofolate ligase: FFM81_005765.

## Lipoic acid biosynthesis, plants and bacteria, octanoyl-ACP => dihydrolipoyl-E2/H (module M00881, complete in this genome)
1. Octanoyl-[acp] => [Lipoyl-carrier protein E2]-N6-octanoyl-L-lysine. Octanoyl-[acp] + Lipoyl-carrier protein E2 <=> [Lipoyl-carrier protein E2]-N6-octanoyl-L-lysine + Acyl-carrier protein (R12427, EC 2.3.1.181). Catalysed by lipoyl(octanoyl) transferase: lipB (FFM81_010240).
2. [Lipoyl-carrier protein E2]-N6-octanoyl-L-lysine => Enzyme N6-(dihydrolipoyl)lysine. [Lipoyl-carrier protein E2]-N6-octanoyl-L-lysine + [Fe-S] cluster scaffold protein carrying a [4Fe-4S]2+ cluster + 2 S-Adenosyl-L-methionine + 2 Reduced [2Fe-2S] ferredoxin + 8 H+ <=> Enzyme N6-(dihydrolipoyl)lysine + [Fe-S] cluster scaffold protein + 2 Hydrogen sulfide + 4 Fe2+ + 2 L-Methionine + 2 5'-Deoxyadenosine + 2 Oxidized [2Fe-2S] ferredoxin (R12423, EC 2.8.1.8). Catalysed by lipoyl synthase: lipA (FFM81_011310).
3. From the substrate of step 1: Octanoyl-[acp] => [Glycine cleavage system H]-N6-octanoyl-L-lysine. Octanoyl-[acp] + Glycine cleavage system H <=> [Glycine cleavage system H]-N6-octanoyl-L-lysine + Acyl-carrier protein (R12428, EC 2.3.1.181). Catalysed by lipoyl(octanoyl) transferase: lipB.
4. [Glycine cleavage system H]-N6-octanoyl-L-lysine => Dihydrolipoylprotein. [Glycine cleavage system H]-N6-octanoyl-L-lysine + [Fe-S] cluster scaffold protein carrying a [4Fe-4S]2+ cluster + 2 S-Adenosyl-L-methionine + 2 Reduced [2Fe-2S] ferredoxin + 8 H+ <=> Dihydrolipoylprotein + [Fe-S] cluster scaffold protein + 2 Hydrogen sulfide + 4 Fe2+ + 2 L-Methionine + 2 5'-Deoxyadenosine + 2 Oxidized [2Fe-2S] ferredoxin (R12424, EC 2.8.1.8). Catalysed by lipoyl synthase: lipA.

## Glutathione biosynthesis, glutamate => glutathione (module M00118, complete in this genome)
1. L-Glutamate => gamma-L-Glutamyl-L-cysteine. ATP + L-Glutamate + L-Cysteine <=> ADP + Orthophosphate + gamma-L-Glutamyl-L-cysteine (R00894, EC 6.3.2.2). Catalysed by glutamate---cysteine ligase: FFM81_017005.
2. gamma-L-Glutamyl-L-cysteine => Glutathione. ATP + gamma-L-Glutamyl-L-cysteine + Glycine <=> ADP + Orthophosphate + Glutathione (R00497, EC 6.3.2.3). Catalysed by glutathione synthase: gshB (FFM81_019450).

## Cobalamin biosynthesis, anaerobic, uroporphyrinogen III => sirohydrochlorin => cobyrinate a,c-diamide (module M00924, partly present)
1. Uroporphyrinogen III => Precorrin 2. Reaction R03194 (cobA), as in step 1 of module M00925.
2. Precorrin 2 => Sirohydrochlorin. Precorrin 2 + NAD+ <=> Sirohydrochlorin + NADH + H+ (R03947, EC 1.3.1.76). Catalysed by uroporphyrin-III C-methyltransferase / precorrin-2 dehydrogenase / sirohydrochlorin ferrochelatase: cobA.
3. Sirohydrochlorin => Cobalt-sirohydrochlorin. Reaction R05807. No gene is listed for this step.
4. Cobalt-sirohydrochlorin => Cobalt-factor III. Cobalt-sirohydrochlorin + S-Adenosyl-L-methionine <=> Cobalt-factor III + S-Adenosyl-L-homocysteine (R05808, EC 2.1.1.151). Catalysed by precorrin-2/cobalt-factor-2 C20-methyltransferase: FFM81_030435.
5. Cobalt-factor III => Cobalt-precorrin 4. S-Adenosyl-L-methionine + Cobalt-factor III + Reduced acceptor <=> S-Adenosyl-L-homocysteine + Cobalt-precorrin 4 + Acceptor (R11580, EC 2.1.1.272). Catalysed by precorrin-3B C17-methyltransferase / cobalt-factor III methyltransferase: FFM81_030430.
6. Cobalt-precorrin 4 => Cobalt-precorrin 5A. Cobalt-precorrin 4 + S-Adenosyl-L-methionine <=> Cobalt-precorrin 5A + S-Adenosyl-L-homocysteine (R05810, EC 2.1.1.271). Catalysed by precorrin-4/cobalt-precorrin-4 C11-methyltransferase: cobM.
7. Cobalt-precorrin 5A => Cobalt-precorrin 5B. Cobalt-precorrin 5A + H2O <=> Cobalt-precorrin 5B + Acetaldehyde (R07772, EC 3.7.1.12). Catalysed by cobalt-precorrin 5A hydrolase: FFM81_008800.
8. Cobalt-precorrin 5B => Cobalt-precorrin 6. Reaction R07773. No gene is listed for this step.
9. Cobalt-precorrin 6 => Cobalt-dihydro-precorrin 6. Cobalt-precorrin 6 + NADH + H+ <=> Cobalt-dihydro-precorrin 6 + NAD+ (R05812, EC 1.3.1.106). Catalysed by precorrin-6A/cobalt-precorrin-6A reductase: FFM81_030425.
10. Cobalt-dihydro-precorrin 6 => Cobalt-precorrin 7. Cobalt-dihydro-precorrin 6 + S-Adenosyl-L-methionine <=> Cobalt-precorrin 7 + S-Adenosyl-L-homocysteine + CO2 (R07774, EC 2.1.1.196). Catalysed by precorrin-6B C5,15-methyltransferase / cobalt-precorrin-6B C5,C15-methyltransferase: cbiE.
11. Cobalt-precorrin 7 => Cobalt-precorrin 8. Cobalt-precorrin 7 + S-Adenosyl-L-methionine <=> Cobalt-precorrin 8 + S-Adenosyl-L-homocysteine (R07775, EC 2.1.1.289). Catalysed by precorrin-6B C5,15-methyltransferase / cobalt-precorrin-6B C5,C15-methyltransferase: cbiE.
12. Cobalt-precorrin 8 <=> Cobyrinate (R05814, EC 5.4.99.60). Catalysed by precorrin-8X/cobalt-precorrin-8 methylmutase: FFM81_030440.
13. Cobyrinate => Cob(II)yrinate a,c diamide. Cobyrinate + 2 L-Glutamine + 2 ATP + 2 H2O <=> Cob(II)yrinate a,c diamide + 2 L-Glutamate + 2 ADP + 2 Orthophosphate (R05815, EC 6.3.5.11). Catalysed by cobyrinic acid a,c-diamide synthase: FFM81_008815.

## Heme biosynthesis, plants and bacteria, glutamate => heme (module M00121, partly present)
1. L-Glutamate => L-Glutamyl-tRNA(Glu). tRNA(Glu) + L-Glutamate + ATP <=> L-Glutamyl-tRNA(Glu) + Diphosphate + AMP (R05578, EC 6.1.1.17). Catalysed by glutamyl-tRNA synthetase: FFM81_002680.
2. L-Glutamyl-tRNA(Glu) => (S)-4-Amino-5-oxopentanoate. Reaction R04109. No gene is listed for this step.
3. (S)-4-Amino-5-oxopentanoate => 5-Aminolevulinate. 5-Aminolevulinate <=> (S)-4-Amino-5-oxopentanoate (R02272, EC 5.4.3.8). Catalysed by glutamate-1-semialdehyde 2,1-aminomutase: FFM81_027750.
4. 5-Aminolevulinate => Porphobilinogen. 2 5-Aminolevulinate <=> Porphobilinogen + 2 H2O (R00036, EC 4.2.1.24). Catalysed by porphobilinogen synthase: hemB (FFM81_013570).
5. Porphobilinogen => Hydroxymethylbilane. 4 Porphobilinogen + H2O <=> Hydroxymethylbilane + 4 Ammonia (R00084, EC 2.5.1.61). Catalysed by hydroxymethylbilane synthase: hemC (FFM81_001165).
6. Hydroxymethylbilane => Uroporphyrinogen III. Hydroxymethylbilane <=> Uroporphyrinogen III + H2O (R03165, EC 4.2.1.75). Catalysed by uroporphyrinogen-III synthase: FFM81_001160.
7. Uroporphyrinogen III => Coproporphyrinogen III. Uroporphyrinogen III <=> Coproporphyrinogen III + 4 CO2 (R03197, EC 4.1.1.37). Catalysed by uroporphyrinogen decarboxylase: FFM81_021130.
8. Coproporphyrinogen III => Protoporphyrinogen IX. Coproporphyrinogen III + Oxygen <=> Protoporphyrinogen IX + 2 CO2 + 2 H2O (R03220, EC 1.3.3.3). Catalysed by coproporphyrinogen III oxidase: hemF (FFM81_005920).
9. Protoporphyrinogen IX => Protoporphyrin. Protoporphyrinogen IX + 3 Acceptor <=> Protoporphyrin + 3 Reduced acceptor (R12605, EC 1.3.99.-). Catalysed by protoporphyrinogen IX oxidase: hemJ (FFM81_021135).
10. Protoporphyrin => Heme. Protoporphyrin + Fe2+ <=> Heme + 2 H+ (R00310, EC 4.98.1.1). Catalysed by protoporphyrin/coproporphyrin ferrochelatase: FFM81_003205.

## Cobalamin biosynthesis, cobyrinate a,c-diamide => cobalamin (module M00122, partly present)
1. Cob(II)yrinate a,c diamide => Adenosyl cobyrinate a,c diamide. 2 ATP + 2 Cob(II)yrinate a,c diamide + [Reduced NADPH---hemoprotein reductase] <=> 2 Triphosphate + 2 Adenosyl cobyrinate a,c diamide + [Oxidized NADPH---hemoprotein reductase] (R12184, EC 2.5.1.17). Catalysed by cob(I)alamin adenosyltransferase: FFM81_001960; cob(I)alamin adenosyltransferase: cobO (FFM81_008780).
2. Adenosyl cobyrinate a,c diamide => Adenosyl cobyrinate hexaamide. Adenosyl cobyrinate a,c diamide + 4 L-Glutamine + 4 ATP + 4 H2O <=> Adenosyl cobyrinate hexaamide + 4 L-Glutamate + 4 Orthophosphate + 4 ADP (R05225, EC 6.3.5.10). Catalysed by adenosylcobyric acid synthase: FFM81_008745.
3. Adenosyl cobyrinate hexaamide => Adenosyl cobinamide. ATP + Adenosyl cobyrinate hexaamide + (R)-1-Aminopropan-2-ol <=> ADP + Orthophosphate + Adenosyl cobinamide (R07302, EC 6.3.1.10). Catalysed by cobalamin biosynthesis protein CobC: FFM81_008820; adenosylcobinamide-phosphate synthase: FFM81_008825.
4. Adenosyl cobinamide => Adenosyl cobinamide phosphate. Adenosyl cobinamide + ATP <=> Adenosyl cobinamide phosphate + ADP (R05221, EC 2.7.1.156). Catalysed by adenosylcobinamide kinase / adenosylcobinamide-phosphate guanylyltransferase: cobU (FFM81_008765). Alternatively: Adenosyl cobinamide + GTP <=> Adenosyl cobinamide phosphate + GDP (R06558, EC 2.7.1.156). Catalysed by adenosylcobinamide kinase / adenosylcobinamide-phosphate guanylyltransferase: cobU.
Alternative to steps 3-4: Adenosyl cobyrinate hexaamide => Adenosyl cobinamide phosphate. Adenosyl cobyrinate hexaamide + D-1-Aminopropan-2-ol O-phosphate + ATP <=> Adenosyl cobinamide phosphate + ADP + Orthophosphate (R06529, EC 6.3.1.10). Catalysed by cobalamin biosynthesis protein CobC: FFM81_008820; adenosylcobinamide-phosphate synthase: FFM81_008825.
5. Adenosyl cobinamide phosphate => Adenosine-GDP-cobinamide. Adenosyl cobinamide phosphate + GTP <=> Adenosine-GDP-cobinamide + Diphosphate (R05222, EC 2.7.7.62). Catalysed by adenosylcobinamide kinase / adenosylcobinamide-phosphate guanylyltransferase: cobU.
6. New starting compound: Dimethylbenzimidazole => N1-(5-Phospho-alpha-D-ribosyl)-5,6-dimethylbenzimidazole. Nicotinate D-ribonucleotide + Dimethylbenzimidazole <=> Nicotinate + N1-(5-Phospho-alpha-D-ribosyl)-5,6-dimethylbenzimidazole + H+ (R04148, EC 2.4.2.21). Catalysed by nicotinate-nucleotide--dimethylbenzimidazole phosphoribosyltransferase: cobT (FFM81_009025).
7. N1-(5-Phospho-alpha-D-ribosyl)-5,6-dimethylbenzimidazole => alpha-Ribazole. Reaction R04594. No gene is listed for this step.
8. Adenosine-GDP-cobinamide + alpha-Ribazole => Cobamide coenzyme. Cobamide coenzyme + GMP <=> Adenosine-GDP-cobinamide + alpha-Ribazole (R05223, EC 2.7.8.26). Catalysed by adenosylcobinamide-GDP ribazoletransferase: FFM81_009020.

## Riboflavin biosynthesis, plants and bacteria, GTP => riboflavin/FMN/FAD (module M00125, partly present)
1. GTP => 2,5-Diamino-6-(5-phospho-D-ribosylamino)pyrimidin-4(3H)-one. GTP + 4 H2O <=> Formate + 2,5-Diamino-6-(5-phospho-D-ribosylamino)pyrimidin-4(3H)-one + 2 Orthophosphate (R00425, EC 3.5.4.25). Catalysed by 3,4-dihydroxy 2-butanone 4-phosphate synthase / GTP cyclohydrolase II: ribB (FFM81_016350).
2. 2,5-Diamino-6-(5-phospho-D-ribosylamino)pyrimidin-4(3H)-one => 5-Amino-6-(5'-phosphoribosylamino)uracil. 2,5-Diamino-6-(5-phospho-D-ribosylamino)pyrimidin-4(3H)-one + H2O <=> 5-Amino-6-(5'-phosphoribosylamino)uracil + Ammonia (R03459, EC 3.5.4.26). Catalysed by diaminohydroxyphosphoribosylaminopyrimidine deaminase / 5-amino-6-(5-phosphoribosylamino)uracil reductase: ribD (FFM81_013540).
3. 5-Amino-6-(5'-phosphoribosylamino)uracil => 5-Amino-6-(5'-phospho-D-ribitylamino)uracil. 5-Amino-6-(5'-phospho-D-ribitylamino)uracil + NADP+ <=> 5-Amino-6-(5'-phosphoribosylamino)uracil + NADPH + H+ (R03458, EC 1.1.1.193). Catalysed by diaminohydroxyphosphoribosylaminopyrimidine deaminase / 5-amino-6-(5-phosphoribosylamino)uracil reductase: ribD.
4. 5-Amino-6-(5'-phospho-D-ribitylamino)uracil => 5-Amino-6-(1-D-ribitylamino)uracil. Reaction R07280. No gene is listed for this step.
